Biosynthesis of nucleotide sugars - Candidatus Nitronauta litoralis
KEGG pathway nli01250
Organism: Candidatus Nitronauta litoralis (Prokaryotes > Bacteria > Nitrospinota > Nitronauta)
Derived from the reference map by orthology, which does not show that the pathway is active here.
Only part of this genome's gene assignments is listed here.
Class: Pathway map

UDP-MurNAc biosynthesis, Fru-6P => UDP-MurNAc (module M00995, complete in this genome)
1) D-Fructose 6-phosphate => D-Glucosamine 6-phosphate. L-Glutamine + D-Fructose 6-phosphate <=> L-Glutamate + D-Glucosamine 6-phosphate (R00768, EC 2.6.1.16). Catalysed by glutamine---fructose-6-phosphate transaminase (isomerizing): glmS (G3M70_00765).
2) D-Glucosamine 6-phosphate => alpha-D-Glucosamine 1-phosphate. alpha-D-Glucosamine 1-phosphate <=> D-Glucosamine 6-phosphate (R02060, EC 5.4.2.10). Catalysed by phosphoglucosamine mutase: G3M70_06330.
3) alpha-D-Glucosamine 1-phosphate => N-Acetyl-alpha-D-glucosamine 1-phosphate. Acetyl-CoA + alpha-D-Glucosamine 1-phosphate <=> CoA + N-Acetyl-alpha-D-glucosamine 1-phosphate (R05332, EC 2.3.1.157). Catalysed by bifunctional UDP-N-acetylglucosamine pyrophosphorylase / glucosamine-1-phosphate N-acetyltransferase: G3M70_00775, G3M70_06325; UDP-N-acetylglucosamine diphosphorylase / glucose-1-phosphate thymidylyltransferase / UDP-N-acetylgalactosamine diphosphorylase / glucosamine-1-phosphate N-acetyltransferase / galactosamine-1-phosphate N-acetyltransferase: G3M70_00770.
4) N-Acetyl-alpha-D-glucosamine 1-phosphate => UDP-N-acetyl-alpha-D-glucosamine. UTP + N-Acetyl-alpha-D-glucosamine 1-phosphate <=> Diphosphate + UDP-N-acetyl-alpha-D-glucosamine (R00416, EC 2.7.7.23). Catalysed by bifunctional UDP-N-acetylglucosamine pyrophosphorylase / glucosamine-1-phosphate N-acetyltransferase: G3M70_00775, G3M70_06325; UDP-N-acetylglucosamine diphosphorylase / glucose-1-phosphate thymidylyltransferase / UDP-N-acetylgalactosamine diphosphorylase / glucosamine-1-phosphate N-acetyltransferase / galactosamine-1-phosphate N-acetyltransferase: G3M70_00770.
5) UDP-N-acetyl-alpha-D-glucosamine => UDP-N-acetyl-3-(1-carboxyvinyl)-D-glucosamine. Phosphoenolpyruvate + UDP-N-acetyl-alpha-D-glucosamine <=> UDP-N-acetyl-3-(1-carboxyvinyl)-D-glucosamine + Orthophosphate (R00660, EC 2.5.1.7). Catalysed by UDP-N-acetylglucosamine 1-carboxyvinyltransferase: murA (G3M70_08915).
6) UDP-N-acetyl-3-(1-carboxyvinyl)-D-glucosamine => UDP-N-acetylmuramate. UDP-N-acetylmuramate + NAD+ <=> UDP-N-acetyl-3-(1-carboxyvinyl)-D-glucosamine + NADH + H+ (R03191, EC 1.3.1.98). Catalysed by UDP-N-acetylmuramate dehydrogenase: murB (G3M70_01725). Alternatively: UDP-N-acetylmuramate + NADP+ <=> UDP-N-acetyl-3-(1-carboxyvinyl)-D-glucosamine + NADPH + H+ (R03192, EC 1.3.1.98). Catalysed by UDP-N-acetylmuramate dehydrogenase: murB.

dTDP-L-Rha biosynthesis, Glc-1P => dTDP-L-Rha (module M00793, complete in this genome)
1) D-Glucose 1-phosphate => dTDP-glucose. dTTP + D-Glucose 1-phosphate <=> Diphosphate + dTDP-glucose (R02328, EC 2.7.7.24). Catalysed by glucose-1-phosphate thymidylyltransferase: rfbA (G3M70_09965); UDP-N-acetylglucosamine diphosphorylase / glucose-1-phosphate thymidylyltransferase / UDP-N-acetylgalactosamine diphosphorylase / glucosamine-1-phosphate N-acetyltransferase / galactosamine-1-phosphate N-acetyltransferase: G3M70_00770.
2) dTDP-glucose => dTDP-4-oxo-6-deoxy-D-glucose. dTDP-glucose <=> dTDP-4-oxo-6-deoxy-D-glucose + H2O (R06513, EC 4.2.1.46). Catalysed by dTDP-glucose 4,6-dehydratase: G3M70_06365, rfbB (G3M70_09970), G3M70_11040.
3) dTDP-4-oxo-6-deoxy-D-glucose <=> dTDP-4-dehydro-beta-L-rhamnose (R06514, EC 5.1.3.13). Catalysed by dTDP-4-dehydrorhamnose 3,5-epimerase: rfbC (G3M70_09755).
4) dTDP-4-dehydro-beta-L-rhamnose => dTDP-L-rhamnose. dTDP-L-rhamnose + NADP+ <=> dTDP-4-dehydro-beta-L-rhamnose + NADPH + H+ (R02777, EC 1.1.1.133). Catalysed by dTDP-4-dehydrorhamnose reductase: rfbD (G3M70_09940).

UDP-Glc biosynthesis, Glc => UDP-Glc (module M00549, complete in this genome)
1) alpha-D-Glucose => alpha-D-Glucose 6-phosphate. ATP + alpha-D-Glucose <=> ADP + alpha-D-Glucose 6-phosphate (R01786, EC 2.7.1.2). Catalysed by glucokinase: glk (G3M70_14985).
2) alpha-D-Glucose 6-phosphate => D-Glucose 1-phosphate. D-Glucose 1-phosphate <=> alpha-D-Glucose 6-phosphate (R00959, EC 5.4.2.2). Catalysed by phosphomannomutase / phosphoglucomutase: G3M70_08720, G3M70_11565.
3) D-Glucose 1-phosphate => UDP-glucose. UTP + D-Glucose 1-phosphate <=> Diphosphate + UDP-glucose (R00289, EC 2.7.7.9). Catalysed by UTP--glucose-1-phosphate uridylyltransferase: G3M70_17375.

CMP-Leg5Ac7Ac biosynthesis, UDP-BacNAc4NAc => CMP-Leg5Ac7Ac (module M01011, complete in this genome)
1) UDP-N,N'-diacetylbacillosamine => 2,4-Diacetamido-2,4,6-trideoxy-D-mannopyranose. UDP-N,N'-diacetylbacillosamine + H2O <=> UDP + 2,4-Diacetamido-2,4,6-trideoxy-D-mannopyranose (R10187, EC 3.2.1.184). Catalysed by GDP/UDP-N,N'-diacetylbacillosamine 2-epimerase (hydrolysing): neuC (G3M70_01900).
2) 2,4-Diacetamido-2,4,6-trideoxy-D-mannopyranose => N,N'-Diacetyllegionaminate. 2,4-Diacetamido-2,4,6-trideoxy-D-mannopyranose + Phosphoenolpyruvate + H2O <=> N,N'-Diacetyllegionaminate + Orthophosphate (R10304, EC 2.5.1.101). Catalysed by N,N'-diacetyllegionaminate synthase: G3M70_03950, neuB (G3M70_11130).
3) N,N'-Diacetyllegionaminate => CMP-N,N'-diacetyllegionaminate. CTP + N,N'-Diacetyllegionaminate <=> CMP-N,N'-diacetyllegionaminate + Diphosphate (R10182, EC 2.7.7.82). Catalysed by CMP-N,N'-diacetyllegionaminic acid synthase: G3M70_11120.

GDP-Man biosynthesis, Fru-6P => GDP-Man (module M01000, complete in this genome)
1) D-Fructose 6-phosphate <=> D-Mannose 6-phosphate. D-Mannose 6-phosphate <=> D-Fructose 6-phosphate (R00772, EC 5.3.1.8). Catalysed by mannose-1-phosphate guanylyltransferase / mannose-6-phosphate isomerase: G3M70_09955.
2) D-Mannose 6-phosphate <=> D-Mannose 1-phosphate (R01818, EC 5.4.2.8). Catalysed by phosphomannomutase / phosphoglucomutase: G3M70_08720, G3M70_11565.
3) D-Mannose 1-phosphate => GDP-mannose. GTP + D-Mannose 1-phosphate <=> Diphosphate + GDP-mannose (R00885, EC 2.7.7.13). Catalysed by mannose-1-phosphate guanylyltransferase: G3M70_01410; mannose-1-phosphate guanylyltransferase / mannose-6-phosphate isomerase: G3M70_09955.

UDP-GlcA/GalA biosynthesis, UDP-Glc => UDP-GlcA => UDP-GalA (module M00999, complete in this genome)
1) UDP-glucose => UDP-glucuronate. UDP-glucose + H2O + 2 NAD+ <=> UDP-glucuronate + 2 NADH + 2 H+ (R00286, EC 1.1.1.22). Catalysed by UDPglucose 6-dehydrogenase: G3M70_15705.
2) UDP-glucuronate <=> UDP-D-galacturonate (R01385, EC 5.1.3.6). Catalysed by UDP-glucuronate 4-epimerase: G3M70_09915.

ADP-LDmanHep biosynthesis, sedoheptulose-7P => ADP-LDmanHep (module M00064, partly present)
1) Sedoheptulose 7-phosphate <=> D-glycero-beta-D-manno-Heptose 7-phosphate (R05645, EC 5.3.1.28). Catalysed by D-sedoheptulose 7-phosphate isomerase: G3M70_09960.
2) D-glycero-beta-D-manno-Heptose 7-phosphate => D-glycero-beta-D-manno-Heptose 1,7-bisphosphate. ATP + D-glycero-beta-D-manno-Heptose 7-phosphate <=> ADP + D-glycero-beta-D-manno-Heptose 1,7-bisphosphate (R05646, EC 2.7.1.167). Catalysed by D-beta-D-heptose 7-phosphate kinase / D-beta-D-heptose 1-phosphate adenosyltransferase: rfaE1 (G3M70_11030).
3) D-glycero-beta-D-manno-Heptose 1,7-bisphosphate => D-glycero-beta-D-manno-Heptose 1-phosphate. Reaction R05647.
4) D-glycero-beta-D-manno-Heptose 1-phosphate => ADP-D-glycero-beta-D-manno-heptose. ATP + D-glycero-beta-D-manno-Heptose 1-phosphate <=> Diphosphate + ADP-D-glycero-beta-D-manno-heptose (R05644, EC 2.7.7.70). Catalysed by D-beta-D-heptose 7-phosphate kinase / D-beta-D-heptose 1-phosphate adenosyltransferase: rfaE1.
5) ADP-D-glycero-beta-D-manno-heptose <=> ADP-L-glycero-beta-D-manno-heptose (R05176, EC 5.1.3.20). Catalysed by ADP-L-glycero-D-manno-heptose 6-epimerase: rfaD (G3M70_11020).

CDP-Abe biosynthesis, Glc-1P => CDP-Abe (module M01030, partly present)
1) D-Glucose 1-phosphate => CDP-glucose. CTP + D-Glucose 1-phosphate <=> Diphosphate + CDP-glucose (R00956, EC 2.7.7.33). Catalysed by glucose-1-phosphate cytidylyltransferase: G3M70_06560.
2) CDP-glucose => CDP-4-dehydro-6-deoxy-D-glucose. CDP-glucose <=> CDP-4-dehydro-6-deoxy-D-glucose + H2O (R02426, EC 4.2.1.45). Catalysed by CDP-glucose 4,6-dehydratase: G3M70_06565.
3) CDP-4-dehydro-6-deoxy-D-glucose => CDP-4-dehydro-3,6-dideoxy-D-glucose. CDP-4-dehydro-3,6-dideoxy-D-glucose + NAD+ + H2O <=> CDP-4-dehydro-6-deoxy-D-glucose + NADH + H+ (R03391, EC 1.17.1.1). Catalysed by CDP-4-dehydro-6-deoxyglucose reductase, E3: G3M70_11695. Alternatively: CDP-4-dehydro-3,6-dideoxy-D-glucose + NADP+ + H2O <=> CDP-4-dehydro-6-deoxy-D-glucose + NADPH + H+ (R03392, EC 1.17.1.1). Catalysed by CDP-4-dehydro-6-deoxyglucose reductase, E3: G3M70_11695.
4) CDP-4-dehydro-3,6-dideoxy-D-glucose => CDP-abequose. Reaction R08711.

CMP-KDO biosynthesis, ribulose-5P => CMP-KDO (module M00063, partly present)
1) D-Ribulose 5-phosphate => D-Arabinose 5-phosphate. D-Arabinose 5-phosphate <=> D-Ribulose 5-phosphate (R01530, EC 5.3.1.13). Catalysed by arabinose-5-phosphate isomerase: G3M70_17565.
2) D-Arabinose 5-phosphate => 3-Deoxy-D-manno-octulosonate 8-phosphate. 3-Deoxy-D-manno-octulosonate 8-phosphate + Orthophosphate <=> Phosphoenolpyruvate + D-Arabinose 5-phosphate + H2O (R03254, EC 2.5.1.55). Catalysed by 2-dehydro-3-deoxyphosphooctonate aldolase (KDO 8-P synthase): kdsA (G3M70_01045).
3) 3-Deoxy-D-manno-octulosonate 8-phosphate => 3-Deoxy-D-manno-octulosonate. Reaction R03350.
4) 3-Deoxy-D-manno-octulosonate => CMP-3-deoxy-D-manno-octulosonate. CTP + 3-Deoxy-D-manno-octulosonate <=> Diphosphate + CMP-3-deoxy-D-manno-octulosonate (R03351, EC 2.7.7.38). Catalysed by 3-deoxy-manno-octulosonate cytidylyltransferase (CMP-KDO synthetase): kdsB (G3M70_16905).

UDP-L-FucNAc biosynthesis, UDP-GlcNAc => UDP-L-FucNAc (module M00923, partly present)
1) UDP-N-acetyl-alpha-D-glucosamine => UDP-2-acetamido-2,6-dideoxy-beta-L-arabino-hexos-4-ulose. UDP-N-acetyl-alpha-D-glucosamine <=> UDP-2-acetamido-2,6-dideoxy-beta-L-arabino-hexos-4-ulose + H2O (R09697, EC 4.2.1.115). Catalysed by UDP-N-acetylglucosamine 4,6-dehydratase: pseB (G3M70_09910), G3M70_09935, G3M70_16020.
2) UDP-2-acetamido-2,6-dideoxy-beta-L-arabino-hexos-4-ulose <=> UDP-2-acetamido-2,6-dideoxy-beta-L-lyxo-4-hexulose (R12553, EC 1.1.1.367). Catalysed by UDP-2-acetamido-2,6-beta-L-arabino-hexul-4-ose reductase: G3M70_09945.
3) UDP-2-acetamido-2,6-dideoxy-beta-L-lyxo-4-hexulose => UDP-2-acetamido-2,6-dideoxy-beta-L-talose. UDP-2-acetamido-2,6-dideoxy-beta-L-lyxo-4-hexulose + NADPH + H+ <=> UDP-2-acetamido-2,6-dideoxy-beta-L-talose + NADP+ (R12552, EC 1.1.1.367). Catalysed by UDP-2-acetamido-2,6-beta-L-arabino-hexul-4-ose reductase: G3M70_09945.
4) UDP-2-acetamido-2,6-dideoxy-beta-L-talose <=> UDP-N-acetyl-beta-L-fucosamine. Reaction R10676.

UDP-GalNAc biosynthesis, Fru-6P => UDP-GalNAc (module M01002, partly present)
1) D-Fructose 6-phosphate => D-Glucosamine 6-phosphate. Reaction R00768 (glmS), as in step 1 of module M00995.
2) D-Glucosamine 6-phosphate <=> D-Galactosamine 6-phosphate. Reaction R12220.
3) D-Galactosamine 6-phosphate => alpha-D-Galactosamine 1-phosphate. Reaction R12221.
4) alpha-D-Galactosamine 1-phosphate => N-Acetyl-alpha-D-galactosamine 1-phosphate. Acetyl-CoA + alpha-D-Galactosamine 1-phosphate <=> CoA + N-Acetyl-alpha-D-galactosamine 1-phosphate (R12242, EC 2.3.1.276). Catalysed by UDP-N-acetylglucosamine diphosphorylase / glucose-1-phosphate thymidylyltransferase / UDP-N-acetylgalactosamine diphosphorylase / glucosamine-1-phosphate N-acetyltransferase / galactosamine-1-phosphate N-acetyltransferase: G3M70_00770.
5) N-Acetyl-alpha-D-galactosamine 1-phosphate => UDP-N-acetyl-D-galactosamine. UTP + N-Acetyl-alpha-D-galactosamine 1-phosphate <=> Diphosphate + UDP-N-acetyl-D-galactosamine (R10183, EC 2.7.7.83). Catalysed by UDP-N-acetylglucosamine diphosphorylase / glucose-1-phosphate thymidylyltransferase / UDP-N-acetylgalactosamine diphosphorylase / glucosamine-1-phosphate N-acetyltransferase / galactosamine-1-phosphate N-acetyltransferase: G3M70_00770.

GDP-DDmanHep biosynthesis, sedoheptulose-7P => GDP-DDmanHep (module M01028, partly present)
1) Sedoheptulose 7-phosphate <=> D-glycero-alpha-D-manno-Heptose 7-phosphate (R09769, EC 5.3.1.28). Catalysed by D-sedoheptulose 7-phosphate isomerase: G3M70_09960.
2) D-glycero-alpha-D-manno-Heptose 7-phosphate => D-glycero-alpha-D-manno-Heptose 1,7-bisphosphate. D-glycero-alpha-D-manno-Heptose 7-phosphate + ATP <=> D-glycero-alpha-D-manno-Heptose 1,7-bisphosphate + ADP (R09770, EC 2.7.1.168). Catalysed by D-glycero-alpha-D-manno-heptose-7-phosphate kinase: G3M70_02430.
3) D-glycero-alpha-D-manno-Heptose 1,7-bisphosphate => D-glycero-alpha-D-manno-Heptose 1-phosphate. Reaction R09771.
4) D-glycero-alpha-D-manno-Heptose 1-phosphate => GDP-D-glycero-alpha-D-manno-heptose. Reaction R09772.

Further reactions
  UDP-2,4-bis(acetamido)-2,4,6-trideoxy-beta-L-altropyranose => 2,4-Bis(acetamido)-2,4,6-trideoxy-beta-L-altropyranose. UDP-2,4-bis(acetamido)-2,4,6-trideoxy-beta-L-altropyranose + H2O <=> 2,4-Bis(acetamido)-2,4,6-trideoxy-beta-L-altropyranose + UDP (R09834, EC 3.6.1.57). Catalysed by UDP-2,4-diacetamido-2,4,6-trideoxy-beta-L-altropyranose hydrolase: pseG (G3M70_09865).
  UDP-N-acetyl-alpha-D-glucosamine => UDP-N-acetyl-2-amino-2-deoxy-D-glucuronate. UDP-N-acetyl-alpha-D-glucosamine + 2 NAD+ + H2O <=> UDP-N-acetyl-2-amino-2-deoxy-D-glucuronate + 2 NADH + 2 H+ (R00421, EC 1.1.1.136). Catalysed by UDP-N-acetyl-D-glucosamine dehydrogenase: G3M70_09980.
  N-Acetylmuramate => N-Acetylmuramic acid alpha-1-phosphate. N-Acetylmuramate + ATP <=> N-Acetylmuramic acid alpha-1-phosphate + ADP (R11024, EC 2.7.1.221). Catalysed by N-acetylmuramate 1-kinase: G3M70_02370.
  GDP-4-amino-4,6-dideoxy-alpha-D-mannose => GDP-4-acetamido-4,6-dideoxy-alpha-D-mannose. Acetyl-CoA + GDP-4-amino-4,6-dideoxy-alpha-D-mannose <=> CoA + GDP-4-acetamido-4,6-dideoxy-alpha-D-mannose (R10514, EC 2.3.1.227). Catalysed by GDP-perosamine N-acetyltransferase: G3M70_04895.
  alpha-D-Galactose 1-phosphate => UDP-alpha-D-galactose. UDP-glucose + alpha-D-Galactose 1-phosphate <=> D-Glucose 1-phosphate + UDP-alpha-D-galactose (R00955, EC 2.7.7.12). Catalysed by UDPglucose--hexose-1-phosphate uridylyltransferase: galT (G3M70_13360).
  UDP-glucose <=> UDP-alpha-D-galactose (R00291, EC 5.1.3.2). Catalysed by UDP-glucose 4-epimerase: galE (G3M70_04555), G3M70_13105.
  D-Glucose 1-phosphate => ADP-glucose. ATP + D-Glucose 1-phosphate <=> Diphosphate + ADP-glucose (R00948, EC 2.7.7.27). Catalysed by glucose-1-phosphate adenylyltransferase: glgC (G3M70_02030).
  dTDP-6-deoxy-beta-L-talose <=> dTDP-L-rhamnose (R10279, EC 5.1.3.25). Catalysed by dTDP-L-rhamnose 4-epimerase: G3M70_16800.
  alpha-D-Glucose 6-phosphate <=> D-Fructose 6-phosphate (R13199, EC 5.3.1.9). Catalysed by glucose-6-phosphate isomerase: G3M70_14975.
  N-Acetyl-D-glucosamine => N-Acetyl-alpha-D-glucosamine 1-phosphate. N-Acetyl-D-glucosamine + ATP <=> N-Acetyl-alpha-D-glucosamine 1-phosphate + ADP (R08968, EC 2.7.1.162, 2.7.1.-). Catalysed by N-acetylmuramate 1-kinase: G3M70_02370.

Modules complete in this genome
  UDP-Glc biosynthesis, Glc => UDP-Glc (M00549)
  dTDP-L-Rha biosynthesis, Glc-1P => dTDP-L-Rha (M00793)
  UDP-GlcNAc biosynthesis, prokaryotes, Fru-6P => UDP-GlcNAc (M00909)
  UDP-MurNAc biosynthesis, Fru-6P => UDP-MurNAc (M00995)
  UDP-GlcA/GalA biosynthesis, UDP-Glc => UDP-GlcA => UDP-GalA (M00999)
  CMP-Leg5Ac7Ac biosynthesis, UDP-BacNAc4NAc => CMP-Leg5Ac7Ac (M01011)
  GDP-Man biosynthesis, Fru-6P => GDP-Man (M01000)
